EMBL GEMs Clostridium bolteae 90A9: genome-scale metabolic model of Clostridium bolteae 90A9
Built automatically with CarveMe from the RefSeq genome (Machado et al. 2018, PMID 30192979).

The model has 1623 reactions, 1141 metabolites and 987 genes. Metabolites by compartment: cytosol 787, periplasm 180, extracellular space 174.
The model file names no subsystems; reactions are grouped by the subsystem or pathway that their identifiers have in BiGG, VMH, KEGG or MetaCyc, so a group may be only a fragment of its pathway.

Subsystems (reactions, genes):
- Exchange and demand reactions: 176, 0
- Glycerophospholipid metabolism: 121, 19
- Alternate Carbon Metabolism: 120, 151
- Transport, Inner Membrane: 113, 87
- Cofactor and Prosthetic Group Biosynthesis: 101, 78
- Cell Envelope Biosynthesis: 96, 51
- Nucleotide Salvage Pathway: 89, 66
- Transport: 84, 145
- Transport, Outer Membrane Porin: 75, 2
- Transport, extracellular: 50, 39
- Membrane Lipid Metabolism: 49, 16
- Inorganic Ion Transport and Metabolism: 34, 20
- Arginine and proline metabolism: 30, 26
- Murein Recycling: 23, 6
- Purine and Pyrimidine Biosynthesis: 23, 26
- Tyrosine, Tryptophan, and Phenylalanine Metabolism: 23, 27
- Methionine Metabolism: 22, 13
- Glycolysis / Gluconeogenesis: 20, 42
- Reactions with no subsystem: 19, 20
- Valine, leucine, and isoleucine metabolism: 15, 11
- Amino acids and related molecules: 15, 11
- Folate Metabolism: 14, 13
- Pentose phosphate pathway: 14, 26
- Transport, Outer Membrane: 12, 2
- Threonine and Lysine Metabolism: 12, 21
- Murein Biosynthesis: 11, 4
- Cysteine Metabolism: 10, 8
- Histidine metabolism: 10, 13
- Glycine and Serine Metabolism: 10, 19
- Pyruvate metabolism: 9, 11
- Citric Acid Cycle: 9, 14
- Energy Metabolism: 9, 16
- Alanine and Aspartate Metabolism: 8, 13
- Carbohydrates and related molecules: 8, 5
- 4 hydroxyphenylacetate catabolism: 6, 6
- Butanoate metabolism: 6, 5
- Aromatic Compound degradation: 6, 5
- Methylglyoxal Metabolism: 6, 10
- Oxidative Phosphorylation: 6, 5
- NAD Metabolism: 6, 3
- Lipids: 5, 2
- Anaplerotic Reactions: 5, 7
- Sulfur metabolism: 4, 2
- Nitrogen metabolism: 4, 4
- ATP-driven transport: 4, 14
- Pyrimidine metabolism: 4, 4
- Valine, leucine and isoleucine degradation: 4, 2
- Fructose and mannose metabolism: 4, 8
- Galactose metabolism: 4, 3
- Glutamate metabolism: 4, 10
- Central Metabolism: 4, 4
- Lipopolysaccharide Biosynthesis / Recycling: 4, 0
- Amino Acid Metabolism: 4, 5
- Aromatic Acid Breakdown: 3, 2
- Fatty Acid Degradation: 3, 4
- Lysine biosynthesis: 3, 3
- Nucleotide Metabolism: 3, 3
- Glycerolipid metabolism: 3, 5
- Pyrimidine catabolism: 3, 4
- Fatty acid activation: 3, 3
- Glyoxylate Metabolism: 3, 2
- Mannan Metabolism: 3, 1
- Propanoate metabolism: 2, 1
- Tryptophan metabolism: 2, 4
- Glycine, serine and threonine metabolism: 2, 4
- Starch and sucrose metabolism: 2, 5
- Folate biosynthesis: 2, 2
- Riboflavin metabolism: 2, 2
- Polyprenyl Metabolism: 2, 1
- Putative Transporters: 2, 0
- Glyoxylate and dicarboxylate metabolism: 2, 2
- Nitrite metabolism: 2, 2
- Tyrosine metabolism: 2, 2
- Vitamins and Cofactor Biosynthesis: 2, 2
- Biomass and maintenance functions: 2, 3
- Nitrate Reduction Pathway: 2, 6
- TCA cycle: 2, 4
- Gluconeogenesis: 2, 1
- Respiration: 2, 2
- Glycine, serine, alanine, and threonine metabolism: 2, 4
- Benzoate degradation: 1, 2
- Urea cycle and metabolism of amino groups: 1, 1
- Pentose and glucuronate interconversions: 1, 1
- Nucleotides: 1, 1
- Thiamine metabolism: 1, 0
- Stickland Reaction: 1, 1
- Purine metabolism: 1, 1
- Alternate Carbon and Nitrogen source, Amines and Polyamines Metabolism: 1, 0
- Coenzymes and prosthetic groups: 1, 0
- Other Amino Acid Metabolism: 1, 1
- Other function: 1, 1
- Phenylacetyl-CoA pathway: 1, 0
- Methane metabolism: 1, 2
- Wood Ljungadhl Pathway: 1, 1
- Phosphate and sulfur: 1, 0
- Membrane bioenergetics: 1, 1
- One carbon pool by folate: 1, 1
- Citrate cycle (TCA cycle): 1, 1
- Channel-type facilitator: 1, 2
- Photosynthesis: 1, 1
- 1 2 Propanediol Catabolism: 1, 0
- Nicotinate and nicotinamide metabolism: 1, 1
- Photorespiration/Glyoxylate Degredation: 1, 1
- Phenylalanine metabolism: 1, 0
- Fatty Acid Metabolism: 1, 0
- Nucleotides and nucleic acids: 1, 1
- Vitamin B6 metabolism: 1, 1
- Raffinose Metabolism: 1, 3
- Alternate Carbon source: 1, 1
- Secondary transporters: 1, 1
- Cofactor Metabolism: 1, 0
- SUCC transport: 1, 1
- FUM transport: 1, 1
- Lipopolysaccharide biosynthesis: 1, 1
- Cofactor and Prosthetic Group Metabolism: 1, 5
- Aminosugar metabolism: 1, 1

Biomass reaction Biomass reaction: 0.000215957 10-Formyltetrahydrofolate + 0.497466 L-Alanine + 0.000215957 S-Adenosyl-L-methionine + 0.286451 L-Arginine + 0.233442 L-Asparagine + 0.233442 L-Aspartate + 52.4155 ATP + 0.00504062 Calcium + 0.00504062 Chloride + 0.000557809 Coenzyme A + 9.68419e-05 Co2+ + 0.129292 CTP + 0.000686609 Cu2+ + 0.0886878 L-Cysteine + 0.0253397 DATP + 0.0261638 DCTP + 0.0261638 DGTP + 0.0253397 DTTP + 0.000215957 Flavin adenine dinucleotide oxidized + 0.00650293 Fe2+ + 0.00756142 Fe3+ + 0.254849 L-Glutamine + 0.254849 L-Glutamate + 0.59329 Glycine + 0.208303 GTP + 47.0666 H2O + 0.0917461 L-Histidine + 0.281354 L-Isoleucine + 0.189029 Potassium + 0.436303 L-Leucine + 0.332324 L-Lysine + 0.148832 L-Methionine + 0.00840103 Magnesium + 0.000215957 5,10-Methylenetetrahydrofolate + 0.000669178 Mn2+ + 9.68419e-05 Menaquinol 8 + 0.00177318 Nicotinamide adenine dinucleotide + 0.000432883 Nicotinamide adenine dinucleotide phosphate + 0.179414 L-Phenylalanine + 0.214074 L-Proline + 0.000215957 Pyridoxal 5'-phosphate + 0.000215957 Riboflavin + 0.208977 L-Serine + 0.004201 Sulfate + 0.000215957 5,6,7,8-Tetrahydrofolate + 0.000215957 Thiamine diphosphate + 0.245675 L-Threonine + 0.0550478 L-Tryptophan + 0.133541 L-Tyrosine + 0.0968419 Undecaprenyl-diphospho-N-acetylmuramoyl-(N-acetylglucosamine)-L-ala-D-glu-meso-2,6-diaminopimeloyl-D-ala-D-ala + 0.139553 UTP + 0.409798 L-Valine + 0.000330231 Zinc => 52.2462 ADP + 52.2462 H+ + 52.242 Phosphate + 0.749462 Diphosphate